Valine biosynthesis in an organism or community that the file does not name
Subsystem of Multi-compartment Sulcia-Zinderia-Clastoptera model (na423/symbiosis_Warburg), a genome-scale metabolic model of an organism or community that the file does not name. It holds 3 reactions and 4 genes.

1. SUL_ACLS, EC 2.2.1.6
   H+ + 2 Pyruvate => (S)-2-Acetolactate + CO2  (sulcia)
   Genes: SMCARI_286 and SMCARI_287

2. SUL_KARA1, EC 1.1.1.86
   (S)-2-Acetolactate + H+ + NADPH <=> (R)-2,3-Dihydroxy-3-methylbutanoate + NADP+  (sulcia)
   Genes: SMCARI_285

3. SUL_DHAD1, EC 4.2.1.9
   (R)-2,3-Dihydroxy-3-methylbutanoate => 3-Methyl-2-oxobutanoate + H2O  (sulcia)
   Genes: SMCARI_288